A KEGG organism pathway
Organism: Microaceticoccus formicicus (Prokaryotes > Bacteria > other Bacillota > Microaceticoccus)
Derived from the reference map by orthology, which does not show that the pathway is active here.
Only part of this genome's gene assignments is listed here.

## Reaction sequence 1 (genes listed for only part of it)
1) Pyruvate <=> (S)-2-Acetolactate. (S)-2-Acetolactate + CO2 <=> 2 Pyruvate (R00226, EC 2.2.1.6). Catalysed by acetolactate synthase I/II/III large subunit: ilvB (VZL98_10475); acetolactate synthase I/III small subunit: ilvN (VZL98_10470).
2) (S)-2-Acetolactate <=> 3-Hydroxy-3-methyl-2-oxobutanoic acid (R05071, EC 1.1.1.86). Catalysed by ketol-acid reductoisomerase: ilvC (VZL98_10465).
3) 3-Hydroxy-3-methyl-2-oxobutanoic acid <=> (R)-2,3-Dihydroxy-3-methylbutanoate. (R)-2,3-Dihydroxy-3-methylbutanoate + NADP+ <=> 3-Hydroxy-3-methyl-2-oxobutanoic acid + NADPH + H+ (R04440, EC 1.1.1.86). Catalysed by ketol-acid reductoisomerase: ilvC.
Alternative to steps 2-3: (S)-2-Acetolactate => (R)-2,3-Dihydroxy-3-methylbutanoate. (R)-2,3-Dihydroxy-3-methylbutanoate + NADP+ <=> (S)-2-Acetolactate + NADPH + H+ (R04439, EC 1.1.1.86). Catalysed by ketol-acid reductoisomerase: ilvC.
4) (R)-2,3-Dihydroxy-3-methylbutanoate <=> 3-Methyl-2-oxobutanoic acid. (R)-2,3-Dihydroxy-3-methylbutanoate <=> 3-Methyl-2-oxobutanoic acid + H2O (R04441, EC 4.2.1.9). Catalysed by dihydroxy-acid dehydratase: ilvD (VZL98_10460).
5) 3-Methyl-2-oxobutanoic acid <=> L-Valine. Reaction R01214.
6) New starting compound: 2-Oxobutanoate <=> (S)-2-Aceto-2-hydroxybutanoate. Pyruvate + 2-Oxobutanoate <=> (S)-2-Aceto-2-hydroxybutanoate + CO2 (R08648, EC 2.2.1.6). Catalysed by acetolactate synthase I/II/III large subunit: ilvB; acetolactate synthase I/III small subunit: ilvN.
7) (S)-2-Aceto-2-hydroxybutanoate <=> (R)-3-Hydroxy-3-methyl-2-oxopentanoate (R05069, EC 1.1.1.86). Catalysed by ketol-acid reductoisomerase: ilvC.
8) (R)-3-Hydroxy-3-methyl-2-oxopentanoate <=> (R)-2,3-Dihydroxy-3-methylpentanoate. (R)-2,3-Dihydroxy-3-methylpentanoate + NADP+ <=> (R)-3-Hydroxy-3-methyl-2-oxopentanoate + NADPH + H+ (R05068, EC 1.1.1.86). Catalysed by ketol-acid reductoisomerase: ilvC.
9) (R)-2,3-Dihydroxy-3-methylpentanoate <=> (S)-3-Methyl-2-oxopentanoic acid. (R)-2,3-Dihydroxy-3-methylpentanoate <=> (S)-3-Methyl-2-oxopentanoic acid + H2O (R05070, EC 4.2.1.9). Catalysed by dihydroxy-acid dehydratase: ilvD.
10) (S)-3-Methyl-2-oxopentanoic acid <=> L-Isoleucine. Reaction R02199.

## Reaction sequence 2 (genes listed for only part of it)
1) D-Glyceraldehyde 3-phosphate + Pyruvate <=> 1-Deoxy-D-xylulose 5-phosphate. Reaction R05636.
2) 1-Deoxy-D-xylulose 5-phosphate <=> 2-C-Methyl-D-erythritol 4-phosphate. Reaction R05688.
3) 2-C-Methyl-D-erythritol 4-phosphate <=> 4-(Cytidine 5'-diphospho)-2-C-methyl-D-erythritol. Reaction R05633.
4) 4-(Cytidine 5'-diphospho)-2-C-methyl-D-erythritol <=> 2-Phospho-4-(cytidine 5'-diphospho)-2-C-methyl-D-erythritol. 4-(Cytidine 5'-diphospho)-2-C-methyl-D-erythritol + ATP <=> 2-Phospho-4-(cytidine 5'-diphospho)-2-C-methyl-D-erythritol + ADP (R05634, EC 2.7.1.148). Catalysed by 4-diphosphocytidyl-2-C-methyl-D-erythritol kinase: ispE (VZL98_02445).
5) 2-Phospho-4-(cytidine 5'-diphospho)-2-C-methyl-D-erythritol <=> 2-C-Methyl-D-erythritol 2,4-cyclodiphosphate. 2-Phospho-4-(cytidine 5'-diphospho)-2-C-methyl-D-erythritol <=> 2-C-Methyl-D-erythritol 2,4-cyclodiphosphate + CMP (R05637, EC 4.6.1.12). Catalysed by 2-C-methyl-D-erythritol 2,4-cyclodiphosphate synthase: ispF (VZL98_07010).
6) 2-C-Methyl-D-erythritol 2,4-cyclodiphosphate <=> 1-Hydroxy-2-methyl-2-butenyl 4-diphosphate. 2-C-Methyl-D-erythritol 2,4-cyclodiphosphate + 2 Reduced ferredoxin <=> 1-Hydroxy-2-methyl-2-butenyl 4-diphosphate + H2O + 2 Oxidized ferredoxin (R08689, EC 1.17.7.1). Catalysed by (E)-4-hydroxy-3-methylbut-2-enyl-diphosphate synthase: ispG (VZL98_05450). Alternatively: 1-Hydroxy-2-methyl-2-butenyl 4-diphosphate + H2O + Oxidized flavodoxin <=> 2-C-Methyl-D-erythritol 2,4-cyclodiphosphate + Reduced flavodoxin (R10859, EC 1.17.7.3). Catalysed by (E)-4-hydroxy-3-methylbut-2-enyl-diphosphate synthase: ispG.
7) 1-Hydroxy-2-methyl-2-butenyl 4-diphosphate <=> Isopentenyl diphosphate. Reaction R05884.
8) Isopentenyl diphosphate <=> Dimethylallyl diphosphate (R01123, EC 5.3.3.2). Catalysed by isopentenyl-diphosphate Delta-isomerase: fni (VZL98_00395).

## Reaction sequence 3 (genes listed for only part of it)
1) Phosphoenolpyruvate + D-Erythrose 4-phosphate <=> 2-Dehydro-3-deoxy-D-arabino-heptonate 7-phosphate. Phosphoenolpyruvate + D-Erythrose 4-phosphate + H2O <=> 2-Dehydro-3-deoxy-D-arabino-heptonate 7-phosphate + Orthophosphate (R01826, EC 2.5.1.54). Catalysed by 3-deoxy-7-phosphoheptulonate synthase: aroF (VZL98_10365).
2) 2-Dehydro-3-deoxy-D-arabino-heptonate 7-phosphate <=> 3-Dehydroquinate. 2-Dehydro-3-deoxy-D-arabino-heptonate 7-phosphate <=> 3-Dehydroquinate + Orthophosphate (R03083, EC 4.2.3.4). Catalysed by 3-dehydroquinate synthase: aroB (VZL98_10355).
3) 3-Dehydroquinate <=> 3-Dehydroshikimate. 3-Dehydroquinate <=> 3-Dehydroshikimate + H2O (R03084, EC 4.2.1.10). Catalysed by 3-dehydroquinate dehydratase II: aroQ (VZL98_10325).
4) 3-Dehydroshikimate <=> Shikimate. Reaction R02413.
5) Shikimate <=> Shikimate 3-phosphate. Reaction R02412.
6) Shikimate 3-phosphate <=> 5-O-(1-Carboxyvinyl)-3-phosphoshikimate. Reaction R03460.
7) 5-O-(1-Carboxyvinyl)-3-phosphoshikimate <=> Chorismate. 5-O-(1-Carboxyvinyl)-3-phosphoshikimate <=> Chorismate + Orthophosphate (R01714, EC 4.2.3.5). Catalysed by chorismate synthase: aroC (VZL98_10340).

## Reaction sequence 4 (genes listed for only part of it)
1) L-Glutamyl-tRNA(Glu) <=> (S)-4-Amino-5-oxopentanoate. Reaction R04109.
2) (S)-4-Amino-5-oxopentanoate <=> 5-Aminolevulinate. Reaction R02272.
3) 5-Aminolevulinate <=> Porphobilinogen. 2 5-Aminolevulinate <=> Porphobilinogen + 2 H2O (R00036, EC 4.2.1.24). Catalysed by porphobilinogen synthase: hemB (VZL98_09515).
4) Porphobilinogen <=> Hydroxymethylbilane. 4 Porphobilinogen + H2O <=> Hydroxymethylbilane + 4 Ammonia (R00084, EC 2.5.1.61). Catalysed by hydroxymethylbilane synthase: hemC (VZL98_09505).
5) Hydroxymethylbilane <=> Uroporphyrinogen III. Hydroxymethylbilane <=> Uroporphyrinogen III + H2O (R03165, EC 4.2.1.75). Catalysed by uroporphyrinogen III methyltransferase / synthase: cobA (VZL98_09510).
6) Uroporphyrinogen III <=> Precorrin 2. 2 S-Adenosyl-L-methionine + Uroporphyrinogen III <=> 2 S-Adenosyl-L-homocysteine + Precorrin 2 (R03194, EC 2.1.1.107). Catalysed by uroporphyrinogen III methyltransferase / synthase: cobA.
7) Precorrin 2 <=> Sirohydrochlorin. Reaction R03947.
8) Sirohydrochlorin <=> Siroheme. Reaction R02864.

## Reaction sequence 5 (genes listed for only part of it)
1) D-Glucose 1-phosphate <=> ADP-glucose. ATP + D-Glucose 1-phosphate <=> Diphosphate + ADP-glucose (R00948, EC 2.7.7.27). Catalysed by glucose-1-phosphate adenylyltransferase: VZL98_05065, glgD (VZL98_05070).
2) ADP-glucose <=> Amylose. ADP-glucose + Amylose <=> ADP + Amylose (R02421, EC 2.4.1.21). Catalysed by starch synthase: glgA (VZL98_05075).
3) Amylose <=> Starch (R02110, EC 2.4.1.18). Catalysed by 1,4-alpha-glucan branching enzyme: glgB (VZL98_05060).
4) Starch <=> Maltodextrin. Reaction R11261.
5) Maltodextrin <=> 1-alpha-D-[(1->4)-alpha-D-Glucosyl](n-1)-alpha-D-glucopyranoside. Reaction R01824.
6) 1-alpha-D-[(1->4)-alpha-D-Glucosyl](n-1)-alpha-D-glucopyranoside <=> alpha,alpha-Trehalose. Reaction R11256.

## Reaction sequence 6 (genes listed for only part of it)
1) Ammonia <=> L-Glutamine. Reaction R00253.
2) L-Glutamine <=> Carbamoyl phosphate. Reaction R00575.
3) Carbamoyl phosphate <=> L-Citrulline. Carbamoyl phosphate + L-Ornithine <=> Orthophosphate + L-Citrulline (R01398, EC 2.1.3.3). Catalysed by ornithine carbamoyltransferase: argF (VZL98_11345).
4) L-Citrulline <=> N-(L-Arginino)succinate. ATP + L-Citrulline + L-Aspartate <=> AMP + Diphosphate + N-(L-Arginino)succinate (R01954, EC 6.3.4.5). Catalysed by argininosuccinate synthase: VZL98_08275.
5) N-(L-Arginino)succinate <=> L-Arginine. N-(L-Arginino)succinate <=> Fumarate + L-Arginine (R01086, EC 4.3.2.1). Catalysed by argininosuccinate lyase: argH (VZL98_08265).
6) L-Arginine <=> CO2 + Ammonia. Reaction R13308.

## Further reactions
N-(5'-Phospho-D-1'-ribulosylformimino)-5-amino-1-(5''-phospho-D-ribosyl)-4-imidazolecarboxamide <=> D-erythro-1-(Imidazol-4-yl)glycerol 3-phosphate. N-(5'-Phospho-D-1'-ribulosylformimino)-5-amino-1-(5''-phospho-D-ribosyl)-4-imidazolecarboxamide + L-Glutamine <=> D-erythro-1-(Imidazol-4-yl)glycerol 3-phosphate + 1-(5'-Phosphoribosyl)-5-amino-4-imidazolecarboxamide + L-Glutamate (R04558, EC 4.3.2.10). Catalysed by imidazole glycerol-phosphate synthase subunit HisF: hisIE (VZL98_01955).
3-(Imidazol-4-yl)-2-oxopropyl phosphate <=> L-Histidinol phosphate. L-Histidinol phosphate + 2-Oxoglutarate <=> 3-(Imidazol-4-yl)-2-oxopropyl phosphate + L-Glutamate (R03243, EC 2.6.1.9). Catalysed by histidinol-phosphate aminotransferase: hisC (VZL98_01935).
L-Histidinol phosphate <=> L-Histidinol. L-Histidinol phosphate + H2O <=> L-Histidinol + Orthophosphate (R03013, EC 3.1.3.15). Catalysed by histidinol-phosphatase (PHP family): hisJ (VZL98_01960).
L-Histidinol <=> L-Histidinal. L-Histidinol + NAD+ <=> L-Histidinal + NADH + H+ (R03012, EC 1.1.1.23). Catalysed by histidinol dehydrogenase: hisD (VZL98_01930).
L-Histidinal <=> L-Histidine. L-Histidinal + H2O + NAD+ <=> L-Histidine + NADH + H+ (R01163, EC 1.1.1.23). Catalysed by histidinol dehydrogenase: hisD.
Glycine <=> L-Serine. 5,10-Methylenetetrahydrofolate + Glycine + H2O <=> Tetrahydrofolate + L-Serine (R00945, EC 2.1.2.1). Catalysed by glycine hydroxymethyltransferase: glyA (VZL98_06125).
Glycine <=> Ammonia. Glycine + Tetrahydrofolate + NAD+ <=> 5,10-Methylenetetrahydrofolate + Ammonia + CO2 + NADH + H+ (R01221, EC 1.4.1.27). Catalysed by glycine cleavage system P protein (glycine dehydrogenase) subunit 1: gcvPA (VZL98_03615), gcvPA (VZL98_09240); dihydrolipoyl dehydrogenase: VZL98_03625; glycine cleavage system T protein (aminomethyltransferase): gcvT (VZL98_03605); glycine cleavage system H protein: gcvH (VZL98_03610).
L-Aspartate 4-semialdehyde <=> (2S,4S)-4-Hydroxy-2,3,4,5-tetrahydrodipicolinate. L-Aspartate 4-semialdehyde + Pyruvate <=> (2S,4S)-4-Hydroxy-2,3,4,5-tetrahydrodipicolinate + H2O (R10147, EC 4.3.3.7). Catalysed by 4-hydroxy-tetrahydrodipicolinate synthase: dapA (VZL98_09410).
(2S,4S)-4-Hydroxy-2,3,4,5-tetrahydrodipicolinate <=> 2,3,4,5-Tetrahydrodipicolinate. 2,3,4,5-Tetrahydrodipicolinate + NAD+ + H2O <=> (2S,4S)-4-Hydroxy-2,3,4,5-tetrahydrodipicolinate + NADH + H+ (R04198, EC 1.17.1.8). Catalysed by 4-hydroxy-tetrahydrodipicolinate reductase: dapB (VZL98_09415).
(2S,4S)-4-Hydroxy-2,3,4,5-tetrahydrodipicolinate <=> 2,3,4,5-Tetrahydrodipicolinate. 2,3,4,5-Tetrahydrodipicolinate + NADP+ + H2O <=> (2S,4S)-4-Hydroxy-2,3,4,5-tetrahydrodipicolinate + NADPH + H+ (R04199, EC 1.17.1.8). Catalysed by 4-hydroxy-tetrahydrodipicolinate reductase: dapB.
meso-2,6-Diaminoheptanedioate <=> L-Lysine. meso-2,6-Diaminoheptanedioate <=> L-Lysine + CO2 (R00451, EC 4.1.1.20). Catalysed by diaminopimelate decarboxylase: lysA (VZL98_09395).
L-Homoserine <=> O-Phospho-L-homoserine. ATP + L-Homoserine <=> ADP + O-Phospho-L-homoserine (R01771, EC 2.7.1.39). Catalysed by homoserine kinase: thrB (VZL98_08515).
O-Phospho-L-homoserine <=> L-Threonine. O-Phospho-L-homoserine + H2O <=> L-Threonine + Orthophosphate (R01466, EC 4.2.3.1). Catalysed by threonine synthase: thrC (VZL98_08520).
Phenylpyruvate <=> L-Phenylalanine. L-Phenylalanine + 2-Oxoglutarate <=> Phenylpyruvate + L-Glutamate (R00694, EC 2.6.1.9). Catalysed by histidinol-phosphate aminotransferase: hisC.
3-Methyl-2-oxobutanoic acid + Acetyl-CoA <=> alpha-Isopropylmalate. alpha-Isopropylmalate + CoA <=> Acetyl-CoA + 3-Methyl-2-oxobutanoic acid + H2O (R01213, EC 2.3.3.13). Catalysed by 2-isopropylmalate synthase: VZL98_10210.
O-Acetyl-L-serine + Hydrogen sulfide <=> L-Cysteine. O-Acetyl-L-serine + Hydrogen sulfide <=> L-Cysteine + Acetate (R00897, EC 2.5.1.47). Catalysed by cysteine synthase: cysK (VZL98_08650).
Acetyl-CoA <=> Malonyl-CoA. ATP + Acetyl-CoA + HCO3- <=> ADP + Orthophosphate + Malonyl-CoA (R00742, EC 6.4.1.2). Catalysed by acetyl-CoA carboxylase carboxyl transferase subunit beta: accD (VZL98_09900).
Pyruvate <=> Phosphoenolpyruvate. ATP + Pyruvate <=> ADP + Phosphoenolpyruvate (R00200, EC 2.7.1.40). Catalysed by pyruvate kinase: pyk (VZL98_06540).
Pyruvate <=> Acetyl-CoA. Pyruvate + CoA + NAD+ <=> Acetyl-CoA + CO2 + NADH + H+ (R00209, EC 1.2.1.104). Catalysed by dihydrolipoyl dehydrogenase: VZL98_03625.
Pyruvate <=> Acetyl-CoA. 2 Reduced ferredoxin + Acetyl-CoA + CO2 + 2 H+ <=> 2 Oxidized ferredoxin + Pyruvate + CoA (R01196, EC 1.2.7.1). Catalysed by pyruvate-ferredoxin/flavodoxin oxidoreductase: nifJ (VZL98_10200).
L-Tyrosine <=> 3-(4-Hydroxyphenyl)pyruvate. L-Tyrosine + 2-Oxoglutarate <=> 3-(4-Hydroxyphenyl)pyruvate + L-Glutamate (R00734, EC 2.6.1.9). Catalysed by histidinol-phosphate aminotransferase: hisC.
Dimethylallyl diphosphate <=> tRNA containing 6-isopentenyladenosine. Dimethylallyl diphosphate + tRNA adenine <=> Diphosphate + tRNA containing 6-isopentenyladenosine (R01122, EC 2.5.1.75). Catalysed by tRNA dimethylallyltransferase: miaA (VZL98_05565).
Menaquinone <=> Menaquinol. Menaquinone + H+ + NADH <=> Menaquinol + NAD+ (R02964, EC 1.6.5.2). Catalysed by NAD(P)H dehydrogenase (quinone): wrbA (VZL98_04770).
Phylloquinol <=> Phylloquinone. Phylloquinone + NADH + H+ <=> Phylloquinol + NAD+ (R03816, EC 1.6.5.2). Catalysed by NAD(P)H dehydrogenase (quinone): wrbA.
2-Oxoglutarate <=> Succinyl-CoA. 2-Oxoglutarate + CoA + NAD+ <=> Succinyl-CoA + CO2 + NADH + H+ (R08549, EC 1.2.1.105). Catalysed by dihydrolipoyl dehydrogenase: VZL98_03625.
L-Glutamate <=> L-Glutamyl 5-phosphate. ATP + L-Glutamate <=> ADP + L-Glutamyl 5-phosphate (R00239, EC 2.7.2.11). Catalysed by glutamate 5-kinase: proB (VZL98_07420).
N-Acetyl-L-glutamate <=> N-Acetyl-L-glutamate 5-phosphate. ATP + N-Acetyl-L-glutamate <=> ADP + N-Acetyl-L-glutamate 5-phosphate (R02649, EC 2.7.2.8). Catalysed by acetylglutamate kinase: argB (VZL98_08625).
L-Serine <=> Pyruvate. L-Serine <=> Pyruvate + Ammonia (R00220, EC 4.3.1.19). Catalysed by threonine dehydratase: ilvA (VZL98_10455).
2-Phospho-D-glycerate <=> Phosphoenolpyruvate. 2-Phospho-D-glycerate <=> Phosphoenolpyruvate + H2O (R00658, EC 4.2.1.11). Catalysed by enolase 1/2/3: eno (VZL98_07765).
2-Phospho-D-glycerate <=> 3-Phospho-D-glycerate (R01518, EC 5.4.2.12). Catalysed by 2,3-bisphosphoglycerate-independent phosphoglycerate mutase: gpmI (VZL98_07770).
Ammonia <=> L-Glutamine. L-Glutamine + H2O <=> L-Glutamate + Ammonia (R00256, EC 3.5.1.2). Catalysed by glutaminase: glsA (VZL98_00700).
L-Proline <=> (S)-1-Pyrroline-5-carboxylate. L-Proline + NAD+ <=> (S)-1-Pyrroline-5-carboxylate + NADH + H+ (R01248, EC 1.5.1.2). Catalysed by pyrroline-5-carboxylate reductase: proC (VZL98_00220).
L-Proline <=> (S)-1-Pyrroline-5-carboxylate. L-Proline + NADP+ <=> (S)-1-Pyrroline-5-carboxylate + NADPH + H+ (R01251, EC 1.5.1.2). Catalysed by pyrroline-5-carboxylate reductase: proC.
ADP <=> ATP. ATP + H2O <=> ADP + Orthophosphate (R00086, EC 3.6.1.15). Catalysed by nucleoside-triphosphatase: VZL98_00385.
N-Acetyl-L-glutamate 5-semialdehyde <=> N-Acetyl-L-glutamate 5-phosphate. N-Acetyl-L-glutamate 5-semialdehyde + Orthophosphate + NADP+ <=> N-Acetyl-L-glutamate 5-phosphate + NADPH + H+ (R03443, EC 1.2.1.38). Catalysed by N-acetyl-gamma-glutamyl-phosphate reductase: argC (VZL98_08620).
sn-Glycerol 3-phosphate <=> 1-Acyl-sn-glycerol 3-phosphate. Acyl phosphate + sn-Glycerol 3-phosphate <=> 1-Acyl-sn-glycerol 3-phosphate + Orthophosphate (R12241, EC 2.3.1.275). Catalysed by acyl phosphate:glycerol-3-phosphate acyltransferase: plsY (VZL98_06115).
D-Ribulose 5-phosphate <=> D-Xylulose 5-phosphate (R01529, EC 5.1.3.1). Catalysed by ribulose-phosphate 3-epimerase: rpe (VZL98_05985).
D-Fructose 6-phosphate <=> D-Fructose 1,6-bisphosphate. ATP + D-Fructose 6-phosphate <=> ADP + D-Fructose 1,6-bisphosphate (R00756, EC 2.7.1.11). Catalysed by 6-phosphofructokinase 1: pfkA (VZL98_06545).
D-Fructose 1,6-bisphosphate <=> Glycerone phosphate + D-Glyceraldehyde 3-phosphate (R01068, EC 4.1.2.13). Catalysed by fructose-bisphosphate aldolase, class II: fba (VZL98_08965).
D-Glyceraldehyde 3-phosphate <=> Glycerone phosphate (R01015, EC 5.3.1.1). Catalysed by triosephosphate isomerase (TIM): tpiA (VZL98_07775).
D-Glyceraldehyde 3-phosphate <=> 3-Phospho-D-glyceroyl phosphate. D-Glyceraldehyde 3-phosphate + Orthophosphate + NAD+ <=> 3-Phospho-D-glyceroyl phosphate + NADH + H+ (R01061, EC 1.2.1.59). Catalysed by glyceraldehyde-3-phosphate dehydrogenase (NAD(P)+) (phosphorylating): gap (VZL98_07785).
D-Glyceraldehyde 3-phosphate <=> 3-Phospho-D-glyceroyl phosphate. D-Glyceraldehyde 3-phosphate + Orthophosphate + NADP+ <=> 3-Phospho-D-glyceroyl phosphate + NADPH + H+ (R01063, EC 1.2.1.59). Catalysed by glyceraldehyde-3-phosphate dehydrogenase (NAD(P)+) (phosphorylating): gap.
D-Glyceraldehyde 3-phosphate + D-Fructose 6-phosphate <=> D-Erythrose 4-phosphate + D-Xylulose 5-phosphate. D-Fructose 6-phosphate + D-Glyceraldehyde 3-phosphate <=> D-Erythrose 4-phosphate + D-Xylulose 5-phosphate (R01067, EC 2.2.1.1). Catalysed by transketolase: tkt (VZL98_07820).
D-Glyceraldehyde 3-phosphate + Sedoheptulose 7-phosphate <=> D-Xylulose 5-phosphate + D-Ribose 5-phosphate. Sedoheptulose 7-phosphate + D-Glyceraldehyde 3-phosphate <=> D-Ribose 5-phosphate + D-Xylulose 5-phosphate (R01641, EC 2.2.1.1). Catalysed by transketolase: tkt.
D-Ribose 5-phosphate <=> D-Ribulose 5-phosphate (R01056, EC 5.3.1.6). Catalysed by ribose 5-phosphate isomerase B: rpiB (VZL98_08890).
D-Glyceraldehyde 3-phosphate + Sedoheptulose 7-phosphate <=> D-Erythrose 4-phosphate + D-Fructose 6-phosphate. Sedoheptulose 7-phosphate + D-Glyceraldehyde 3-phosphate <=> D-Erythrose 4-phosphate + D-Fructose 6-phosphate (R08575, EC 2.2.1.2). Catalysed by transaldolase: fsa (VZL98_08960).
D-Fructose 6-phosphate <=> D-Fructose 1,6-bisphosphate. D-Fructose 1,6-bisphosphate + H2O <=> D-Fructose 6-phosphate + Orthophosphate (R00762, EC 3.1.3.11). Catalysed by fructose-1,6-bisphosphatase II: glpX (VZL98_08955).
2-Oxoadipate <=> Glutaryl-CoA. 2-Oxoadipate + CoA + NAD+ <=> Glutaryl-CoA + CO2 + NADH + H+ (R01933, EC 1.2.1.-). Catalysed by dihydrolipoyl dehydrogenase: VZL98_03625.
L-Arginine <=> L-Citrulline. L-Arginine + H2O <=> L-Citrulline + Ammonia (R00552, EC 3.5.3.6). Catalysed by arginine deiminase: arcA (VZL98_06520).
L-Arginine <=> Agmatine. L-Arginine <=> Agmatine + CO2 (R00566, EC 4.1.1.19). Catalysed by arginine decarboxylase: VZL98_08480.
Agmatine <=> Putrescine. Agmatine + H2O <=> Putrescine + Urea (R01157, EC 3.5.3.11). Catalysed by agmatinase: speB (VZL98_01870).
(S)-Malate <=> Fumarate. (S)-Malate <=> Fumarate + H2O (R01082, EC 4.2.1.2). Catalysed by fumarate hydratase, class II: fumC (VZL98_08035).
6-Phospho-D-gluconate <=> D-Ribulose 5-phosphate. 6-Phospho-D-gluconate + NADP+ <=> D-Ribulose 5-phosphate + CO2 + NADPH + H+ (R01528, EC 1.1.1.44). Catalysed by 6-phosphogluconate dehydrogenase: VZL98_01280.
6-Phospho-D-gluconate <=> D-Ribulose 5-phosphate. 6-Phospho-D-gluconate + NAD+ <=> D-Ribulose 5-phosphate + CO2 + NADH + H+ (R10221, EC 1.1.1.343). Catalysed by 6-phosphogluconate dehydrogenase: VZL98_01280.
Starch <=> D-Glucose 1-phosphate. Starch + Orthophosphate <=> Amylose + D-Glucose 1-phosphate (R02111, EC 2.4.1.1). Catalysed by 4-alpha-glucanotransferase: malQ (VZL98_10890); pullulanase: pulA (VZL98_05085).
L-Homoserine <=> O-Succinyl-L-homoserine. Succinyl-CoA + L-Homoserine <=> CoA + O-Succinyl-L-homoserine (R01777, EC 2.3.1.46). Catalysed by homoserine O-succinyltransferase/O-acetyltransferase: metA (VZL98_01820).
L-Threonine <=> 2-Oxobutanoate. L-Threonine <=> 2-Oxobutanoate + Ammonia (R00996, EC 4.3.1.19). Catalysed by threonine dehydratase: ilvA.
Aminofructose 6-phosphate <=> Iminoerythrose 4-phosphate. Aminofructose 6-phosphate + D-Ribose 5-phosphate <=> Iminoerythrose 4-phosphate + Sedoheptulose 7-phosphate (R06590, EC 2.2.1.1). Catalysed by transketolase: tkt.
IMP <=> 1-(5'-Phosphoribosyl)-5-formamido-4-imidazolecarboxamide. IMP + H2O <=> 1-(5'-Phosphoribosyl)-5-formamido-4-imidazolecarboxamide (R01127, EC 3.5.4.10). Catalysed by phosphoribosylaminoimidazolecarboxamide formyltransferase / IMP cyclohydrolase: purH (VZL98_06715).
IMP <=> Xanthosine 5'-phosphate. IMP + NAD+ + H2O <=> Xanthosine 5'-phosphate + NADH + H+ (R01130, EC 1.1.1.205). Catalysed by IMP dehydrogenase: guaB (VZL98_06880).
Xanthosine 5'-phosphate <=> Xanthine. Xanthosine 5'-phosphate + Diphosphate <=> Xanthine + 5-Phospho-alpha-D-ribose 1-diphosphate (R02142, EC 2.4.2.22, 2.4.2.8). Catalysed by hypoxanthine phosphoribosyltransferase: hpt (VZL98_02255), hpt (VZL98_05720); xanthine phosphoribosyltransferase: VZL98_05105.
Xanthosine <=> Xanthine. Xanthosine + Orthophosphate <=> Xanthine + alpha-D-Ribose 1-phosphate (R02297, EC 2.4.2.1). Catalysed by purine-nucleoside phosphorylase: deoD (VZL98_09330).
L-Asparagine <=> L-Aspartate. ATP + L-Aspartate + Ammonia <=> AMP + Diphosphate + L-Asparagine (R00483, EC 6.3.1.1). Catalysed by aspartate--ammonia ligase: asnA (VZL98_02660).
5-Phosphoribosylamine <=> 5-Phospho-alpha-D-ribose 1-diphosphate. 5-Phosphoribosylamine + Diphosphate + L-Glutamate <=> L-Glutamine + 5-Phospho-alpha-D-ribose 1-diphosphate + H2O (R01072, EC 2.4.2.14). Catalysed by amidophosphoribosyltransferase: purF (VZL98_06730).
5-Phosphoribosylamine <=> 5'-Phosphoribosylglycinamide. ATP + 5-Phosphoribosylamine + Glycine <=> ADP + Orthophosphate + 5'-Phosphoribosylglycinamide (R04144, EC 6.3.4.13). Catalysed by phosphoribosylamine---glycine ligase: purD (VZL98_06710).
5'-Phosphoribosylglycinamide <=> 5'-Phosphoribosyl-N-formylglycinamide. 10-Formyltetrahydrofolate + 5'-Phosphoribosylglycinamide <=> Tetrahydrofolate + 5'-Phosphoribosyl-N-formylglycinamide (R04325, EC 2.1.2.2). Catalysed by phosphoribosylglycinamide formyltransferase 1: purN (VZL98_06720).
2-(Formamido)-N1-(5'-phosphoribosyl)acetamidine <=> Aminoimidazole ribotide. ATP + 2-(Formamido)-N1-(5'-phosphoribosyl)acetamidine <=> ADP + Orthophosphate + Aminoimidazole ribotide (R04208, EC 6.3.3.1). Catalysed by phosphoribosylformylglycinamidine cyclo-ligase: purM (VZL98_06725).
5-Carboxyamino-1-(5-phospho-D-ribosyl)imidazole <=> 1-(5-Phospho-D-ribosyl)-5-amino-4-imidazolecarboxylate (R07405, EC 5.4.99.18). Catalysed by 5-(carboxyamino)imidazole ribonucleotide mutase: purE (VZL98_06735).
1-(5'-Phosphoribosyl)-5-amino-4-imidazolecarboxamide <=> 1-(5'-Phosphoribosyl)-5-formamido-4-imidazolecarboxamide. 10-Formyltetrahydrofolate + 1-(5'-Phosphoribosyl)-5-amino-4-imidazolecarboxamide <=> Tetrahydrofolate + 1-(5'-Phosphoribosyl)-5-formamido-4-imidazolecarboxamide (R04560, EC 2.1.2.3). Catalysed by phosphoribosylaminoimidazolecarboxamide formyltransferase / IMP cyclohydrolase: purH.
UDP-glucose <=> D-Glucose 1-phosphate. UTP + D-Glucose 1-phosphate <=> Diphosphate + UDP-glucose (R00289, EC 2.7.7.9). Catalysed by UTP--glucose-1-phosphate uridylyltransferase: galU (VZL98_02495).
Enzyme N6-(dihydrolipoyl)lysine + NAD+ <=> Enzyme N6-(lipoyl)lysine + NADH + H+ (R07618, EC 1.8.1.4). Catalysed by dihydrolipoyl dehydrogenase: VZL98_03625.

## Other genes on the map
ppdK (VZL98_05740): pyruvate, orthophosphate dikinase [K01006; EC 2.7.9.1]
plsX (VZL98_05355): phosphate acyltransferase [K03621; EC 2.3.1.274]

This pathway is Biosynthesis of secondary metabolites - Microaceticoccus formicicus.
KEGG pathway mfom01110
Class: Pathway map
